Lactobacillus acidophilus La-14 (Tjmoutinho/Lactobacillus): Transport
Organism: Lactobacillus acidophilus
95 reactions and 69 genes.
The model file names no subsystems; reactions are grouped by the subsystem or pathway that their identifiers have in BiGG, VMH, KEGG or MetaCyc, so a group may be only a fragment of its pathway.

1. hydrogenase (ubiquinone-8: 2 protons) (rxn10118_c), EC 1.18.99.1
   2 H+ [cytosol] + H2 [cytosol] + Ubiquinone-8 [cytosol] => 2 H+ [extracellular] + Ubiquinol-8 [cytosol]
   Genes: 1314884_._3_._peg_._1554

2. L-methionine R-oxide transport via ABC system (rxn05614_c)
   H2O [cytosol] + ATP [cytosol] + L-methionine R-oxide [extracellular] => ADP [cytosol] + Phosphate [cytosol] + H+ [cytosol] + L-methionine R-oxide [cytosol]
   Genes: (1314884_._3_._peg_._1335 or 1314884_._3_._peg_._869) and 1314884_._3_._peg_._871

3. Lead (Pb+2) ABC transporter (rxn10344_c)
   H2O [cytosol] + ATP [cytosol] + Pb [cytosol] => ADP [cytosol] + Phosphate [cytosol] + H+ [cytosol] + Pb [extracellular]
   Genes: 1314884_._3_._peg_._1889 or 1314884_._3_._peg_._522

4. glycine transport in/out via proton symport (rxn05582_c), EC 2.A.3.1.-
   Glycine [extracellular] + H+ [extracellular] <=> Glycine [cytosol] + H+ [cytosol]
   Genes: 1314884_._3_._peg_._1832 or 1314884_._3_._peg_._446

5. oligopeptide-transporting ATPase (rxn05542_c), EC 3.6.3.23, 3.A.1.5.-
   H2O [cytosol] + ATP [cytosol] + L-alanylglycine [extracellular] => ADP [cytosol] + Phosphate [cytosol] + H+ [cytosol] + L-alanylglycine [cytosol]
   Genes: (1314884_._3_._peg_._1250 or 1314884_._3_._peg_._192) or (1314884_._3_._peg_._1248 or 1314884_._3_._peg_._190) or (1314884_._3_._peg_._1251 or 1314884_._3_._peg_._191) or (1314884_._3_._peg_._1166 or 1314884_._3_._peg_._1246 or 1314884_._3_._peg_._1247 or 1314884_._3_._peg_._1290 or 1314884_._3_._peg_._1291 or 1314884_._3_._peg_._1340 or 1314884_._3_._peg_._1603 or 1314884_._3_._peg_._186 or 1314884_._3_._peg_._187 or 1314884_._3_._peg_._1883 or 1314884_._3_._peg_._1885)

6. Dipeptide transport via ABC system (ala-thr) (rxn05545_c), EC 3.A.1.5.-
   H2O [cytosol] + ATP [cytosol] + ala-L-Thr-L [extracellular] => ADP [cytosol] + Phosphate [cytosol] + H+ [cytosol] + ala-L-Thr-L [cytosol]
   Genes: (1314884_._3_._peg_._1250 or 1314884_._3_._peg_._192) or (1314884_._3_._peg_._1248 or 1314884_._3_._peg_._190) or (1314884_._3_._peg_._1251 or 1314884_._3_._peg_._191) or (1314884_._3_._peg_._1166 or 1314884_._3_._peg_._1246 or 1314884_._3_._peg_._1247 or 1314884_._3_._peg_._1290 or 1314884_._3_._peg_._1291 or 1314884_._3_._peg_._1340 or 1314884_._3_._peg_._1603 or 1314884_._3_._peg_._186 or 1314884_._3_._peg_._187 or 1314884_._3_._peg_._1883 or 1314884_._3_._peg_._1885)

7. Dipeptide transport via ABC system (ala-glu) (rxn05541_c), EC 3.A.1.5.-
   H2O [cytosol] + ATP [cytosol] + ala-L-glu-L [extracellular] => ADP [cytosol] + Phosphate [cytosol] + H+ [cytosol] + ala-L-glu-L [cytosol]
   Genes: (1314884_._3_._peg_._1250 or 1314884_._3_._peg_._192) or (1314884_._3_._peg_._1248 or 1314884_._3_._peg_._190) or (1314884_._3_._peg_._1251 or 1314884_._3_._peg_._191) or (1314884_._3_._peg_._1166 or 1314884_._3_._peg_._1246 or 1314884_._3_._peg_._1247 or 1314884_._3_._peg_._1290 or 1314884_._3_._peg_._1291 or 1314884_._3_._peg_._1340 or 1314884_._3_._peg_._1603 or 1314884_._3_._peg_._186 or 1314884_._3_._peg_._187 or 1314884_._3_._peg_._1883 or 1314884_._3_._peg_._1885)

8. salicin transport via PEP:Pyr PTS (rxn05647_c)
   Phosphoenolpyruvate [cytosol] + Salicin [extracellular] <=> Pyruvate [cytosol] + Salicin-6P [cytosol]
   Genes: (1314884_._3_._peg_._1415 or 1314884_._3_._peg_._1510 or 1314884_._3_._peg_._1645 or 1314884_._3_._peg_._696) and (1314884_._3_._peg_._1415 or 1314884_._3_._peg_._1510 or 1314884_._3_._peg_._1645 or 1314884_._3_._peg_._696) and (1314884_._3_._peg_._1415 or 1314884_._3_._peg_._1510 or 1314884_._3_._peg_._1645 or 1314884_._3_._peg_._696) and 1314884_._3_._peg_._618

9. D-glucosamine transport via PEP:Pyr PTS (rxn05569_c)
   Phosphoenolpyruvate [cytosol] + GLUM [extracellular] <=> Pyruvate [cytosol] + D-Glucosamine phosphate [cytosol]
   Genes: 1314884_._3_._peg_._618

10. D-fructose transport via PEP:Pyr PTS (rxn05560_c)
   Phosphoenolpyruvate [cytosol] + D-Fructose [extracellular] <=> Pyruvate [cytosol] + D-fructose-1-phosphate [cytosol]
   Genes: 1314884_._3_._peg_._1711 and 1314884_._3_._peg_._1711 and 1314884_._3_._peg_._1711 and 1314884_._3_._peg_._618

11. mannitol transport via PEP:Pyr PTS (rxn05617_c)
   Phosphoenolpyruvate [cytosol] + D-Mannitol [extracellular] <=> Pyruvate [cytosol] + D-mannitol-1-phosphate [cytosol]
   Genes: 1314884_._3_._peg_._618

12. maltose transport via PEP:Pyr PTS (rxn05607_c)
   Phosphoenolpyruvate [cytosol] + Maltose [extracellular] <=> Pyruvate [cytosol] + maltose-6-phosphate [cytosol]
   Genes: 1314884_._3_._peg_._618

13. sucrose transport via PEP:Pyr PTS (rxn05655_c)
   Phosphoenolpyruvate [cytosol] + Sucrose [extracellular] <=> Pyruvate [cytosol] + 6-Phosphosucrose [cytosol]
   Genes: 1314884_._3_._peg_._387 and 1314884_._3_._peg_._387 and 1314884_._3_._peg_._618

14. Galactitol transport via PEP:Pyr PTS (rxn05567_c)
   Phosphoenolpyruvate [cytosol] + Dulcose [extracellular] <=> Pyruvate [cytosol] + Galactitol 1-phosphate [cytosol]
   Genes: 1314884_._3_._peg_._618

15. N-Acetyl-D-glucosamine transport via PEP:Pyr PTS (rxn05485_c)
   Phosphoenolpyruvate [cytosol] + N-Acetyl-D-glucosamine [extracellular] <=> Pyruvate [cytosol] + N-Acetyl-D-glucosamine 6-phosphate [cytosol]
   Genes: 1314884_._3_._peg_._618

16. arbutin transport via PEP:Pyr PTS (rxn05501_c)
   Phosphoenolpyruvate [cytosol] + Ursin [extracellular] <=> Pyruvate [cytosol] + Arbutin-6P [cytosol]
   Genes: (1314884_._3_._peg_._1415 or 1314884_._3_._peg_._1510 or 1314884_._3_._peg_._1645 or 1314884_._3_._peg_._696) and (1314884_._3_._peg_._1415 or 1314884_._3_._peg_._1510 or 1314884_._3_._peg_._1645 or 1314884_._3_._peg_._696) and (1314884_._3_._peg_._1415 or 1314884_._3_._peg_._1510 or 1314884_._3_._peg_._1645 or 1314884_._3_._peg_._696) and 1314884_._3_._peg_._618

17. D-sorbitol transport via PEP:Pyr PTS (rxn10184_c)
   Phosphoenolpyruvate [cytosol] + Sorbitol [extracellular] <=> Pyruvate [cytosol] + Sorbitol 6-phosphate [cytosol]
   Genes: 1314884_._3_._peg_._618

18. D-mannose transport via PEP:Pyr PTS (rxn05610_c)
   Phosphoenolpyruvate [cytosol] + D-Mannose [extracellular] <=> Pyruvate [cytosol] + D-mannose-6-phosphate [cytosol]
   Genes: 1314884_._3_._peg_._442 or (1314884_._3_._peg_._440 and 1314884_._3_._peg_._440 and 1314884_._3_._peg_._441 and 1314884_._3_._peg_._618)

19. D-glucose transport via PEP:Pyr PTS (rxn05226_c)
   D-Glucose [extracellular] + Phosphoenolpyruvate [cytosol] <=> Pyruvate [cytosol] + D-glucose-6-phosphate [cytosol]
   Genes: 1314884_._3_._peg_._618

20. trehalose transport via PEP:Pyr PTS (rxn02005_c)
   Phosphoenolpyruvate [cytosol] + TRHL [extracellular] <=> Pyruvate [cytosol] + Trehalose 6-phosphate [cytosol]
   Genes: 1314884_._3_._peg_._618 and 1314884_._3_._peg_._970 and 1314884_._3_._peg_._970

21. cellobiose transport via PEP:Pyr PTS (rxn05518_c)
   Phosphoenolpyruvate [cytosol] + CELB [extracellular] <=> Pyruvate [cytosol] + cellobiose 6-phoshate [cytosol]
   Genes: (1314884_._3_._peg_._1310 or 1314884_._3_._peg_._216 or 1314884_._3_._peg_._475 or 1314884_._3_._peg_._596 or 1314884_._3_._peg_._846 or 1314884_._3_._peg_._851 or 1314884_._3_._peg_._948) or 1314884_._3_._peg_._843

22. Cadmium-translocating P-type ATPase (rxn05516_c), EC 3.6.3.3, 3.6.3.46, 3.A.3.-.-
   H2O [cytosol] + ATP [cytosol] + Cd2+ [cytosol] => ADP [cytosol] + Phosphate [cytosol] + H+ [cytosol] + Cd2+ [extracellular]
   Genes: 1314884_._3_._peg_._1889 or 1314884_._3_._peg_._522

23. ATP phosphohydrolase (glycerol-3-phosphate-importing) (rxn05158_c), EC 3.6.3.20, 7.6.2.j
   H2O [cytosol] + ATP [cytosol] + Glycerol-3-phosphate [extracellular] => ADP [cytosol] + Phosphate [cytosol] + H+ [cytosol] + Glycerol-3-phosphate [cytosol]
   Genes: 1314884_._3_._peg_._1583 or 1314884_._3_._peg_._1581

24. H2Ot5 (rxn05319_c)
   H2O [cytosol] => H2O [extracellular]

25. oligopeptide-transporting ATPase (rxn05539_c), EC 3.6.3.23, 3.A.1.5.-
   H2O [cytosol] + ATP [cytosol] + Cys-Gly [extracellular] => ADP [cytosol] + Phosphate [cytosol] + H+ [cytosol] + Cys-Gly [cytosol]
   Genes: (1314884_._3_._peg_._1250 or 1314884_._3_._peg_._192) or (1314884_._3_._peg_._1248 or 1314884_._3_._peg_._190) or (1314884_._3_._peg_._1251 or 1314884_._3_._peg_._191) or (1314884_._3_._peg_._1166 or 1314884_._3_._peg_._1246 or 1314884_._3_._peg_._1247 or 1314884_._3_._peg_._1290 or 1314884_._3_._peg_._1291 or 1314884_._3_._peg_._1340 or 1314884_._3_._peg_._1603 or 1314884_._3_._peg_._186 or 1314884_._3_._peg_._187 or 1314884_._3_._peg_._1883 or 1314884_._3_._peg_._1885)

26. Ammonia transport via diffusion (rxn05466_c)
   NH3 [extracellular] <=> NH3 [cytosol]
   Genes: 1314884_._3_._peg_._457

27. oligopeptide-transporting ATPase (rxn05535_c), EC 3.6.3.23, 3.A.1.5.-
   H2O [cytosol] + ATP [cytosol] + Gly-Met [extracellular] => ADP [cytosol] + Phosphate [cytosol] + H+ [cytosol] + Gly-Met [cytosol]
   Genes: (1314884_._3_._peg_._1250 or 1314884_._3_._peg_._192) or (1314884_._3_._peg_._1248 or 1314884_._3_._peg_._190) or (1314884_._3_._peg_._1251 or 1314884_._3_._peg_._191) or (1314884_._3_._peg_._1166 or 1314884_._3_._peg_._1246 or 1314884_._3_._peg_._1247 or 1314884_._3_._peg_._1290 or 1314884_._3_._peg_._1291 or 1314884_._3_._peg_._1340 or 1314884_._3_._peg_._1603 or 1314884_._3_._peg_._186 or 1314884_._3_._peg_._187 or 1314884_._3_._peg_._1883 or 1314884_._3_._peg_._1885)

28. phosphate-transporting ATPase (rxn05145_c), EC 3.6.3.27, 3.A.1.7.-, 7.3.2.1
   H2O [cytosol] + ATP [cytosol] + Phosphate [extracellular] <=> ADP [cytosol] + 2 Phosphate [cytosol] + H+ [cytosol]
   Genes: (1314884_._3_._peg_._351 or 1314884_._3_._peg_._352) and 1314884_._3_._peg_._348 and 1314884_._3_._peg_._349 and 1314884_._3_._peg_._350

29. nonpolar-amino-acid-transporting ATPase (rxn05219_c), EC 3.6.3.22
   H2O [cytosol] + ATP [cytosol] + L-Methionine [extracellular] => ADP [cytosol] + Phosphate [cytosol] + L-Methionine [cytosol] + H+ [cytosol]
   Genes: (1314884_._3_._peg_._1335 or 1314884_._3_._peg_._869) and 1314884_._3_._peg_._871

30. cytochrome oxidase bo3 (ubiquinol-8: 2.5 protons) (rxn10113_c)
   0.5 O2 [cytosol] + 2.5 H+ [cytosol] + Ubiquinol-8 [cytosol] => H2O [cytosol] + 2.5 H+ [extracellular] + Ubiquinone-8 [cytosol]
   Genes: 1314884_._3_._peg_._1554

31. zinc transport via ABC system (rxn05150_c), EC 3.A.1.15.-, 7.2.2.s
   H2O [cytosol] + ATP [cytosol] + Zn2+ [extracellular] => ADP [cytosol] + Phosphate [cytosol] + Zn2+ [cytosol] + H+ [cytosol]
   Genes: 1314884_._3_._peg_._1706

32. oligopeptide-transporting ATPase (rxn05533_c), EC 3.6.3.23, 3.A.1.5.-
   H2O [cytosol] + ATP [cytosol] + ala-L-asp-L [extracellular] => ADP [cytosol] + Phosphate [cytosol] + H+ [cytosol] + ala-L-asp-L [cytosol]
   Genes: (1314884_._3_._peg_._1250 or 1314884_._3_._peg_._192) or (1314884_._3_._peg_._1248 or 1314884_._3_._peg_._190) or (1314884_._3_._peg_._1251 or 1314884_._3_._peg_._191) or (1314884_._3_._peg_._1166 or 1314884_._3_._peg_._1246 or 1314884_._3_._peg_._1247 or 1314884_._3_._peg_._1290 or 1314884_._3_._peg_._1291 or 1314884_._3_._peg_._1340 or 1314884_._3_._peg_._1603 or 1314884_._3_._peg_._186 or 1314884_._3_._peg_._187 or 1314884_._3_._peg_._1883 or 1314884_._3_._peg_._1885)

33. Gly-Phe ABC transporters (rxn12850_c), EC 3.A.1.5.-
   H2O [cytosol] + ATP [cytosol] + Gly-Phe [extracellular] => ADP [cytosol] + Phosphate [cytosol] + H+ [cytosol] + Gly-Phe [cytosol]
   Genes: (1314884_._3_._peg_._1250 or 1314884_._3_._peg_._192) or (1314884_._3_._peg_._1248 or 1314884_._3_._peg_._190) or (1314884_._3_._peg_._1251 or 1314884_._3_._peg_._191) or (1314884_._3_._peg_._1166 or 1314884_._3_._peg_._1246 or 1314884_._3_._peg_._1247 or 1314884_._3_._peg_._1290 or 1314884_._3_._peg_._1291 or 1314884_._3_._peg_._1340 or 1314884_._3_._peg_._1603 or 1314884_._3_._peg_._186 or 1314884_._3_._peg_._187 or 1314884_._3_._peg_._1883 or 1314884_._3_._peg_._1885)

34. D-serine transport via proton symport (rxn05649_c), EC 2.A.3.1.-
   H+ [extracellular] + D-Serine [extracellular] <=> H+ [cytosol] + D-Serine [cytosol]
   Genes: 1314884_._3_._peg_._1832 or 1314884_._3_._peg_._446

35. 4-aminobutyrate/glutamate antiport (rxn10136_c)
   L-Glutamate [extracellular] + GABA [cytosol] <=> L-Glutamate [cytosol] + GABA [extracellular]
   Genes: 1314884_._3_._peg_._56

36. SERt2 (rxn05307_c), EC 2.A.42.-.-
   L-Serine [extracellular] + H+ [extracellular] <=> L-Serine [cytosol] + H+ [cytosol]
   Genes: 1314884_._3_._peg_._1832 or 1314884_._3_._peg_._446

37. D-methionine transport via ABC system (rxn05183_c), EC 7.4.2.j
   H2O [cytosol] + ATP [cytosol] + D-Methionine [extracellular] => ADP [cytosol] + Phosphate [cytosol] + H+ [cytosol] + D-Methionine [cytosol]
   Genes: (1314884_._3_._peg_._1335 or 1314884_._3_._peg_._869) and 1314884_._3_._peg_._871

38. Gly-Cys ABC transporters (rxn12848_c), EC 3.A.1.5.-
   H2O [cytosol] + ATP [cytosol] + Gly-Cys [extracellular] => ADP [cytosol] + Phosphate [cytosol] + H+ [cytosol] + Gly-Cys [cytosol]
   Genes: (1314884_._3_._peg_._1250 or 1314884_._3_._peg_._192) or (1314884_._3_._peg_._1248 or 1314884_._3_._peg_._190) or (1314884_._3_._peg_._1251 or 1314884_._3_._peg_._191) or (1314884_._3_._peg_._1166 or 1314884_._3_._peg_._1246 or 1314884_._3_._peg_._1247 or 1314884_._3_._peg_._1290 or 1314884_._3_._peg_._1291 or 1314884_._3_._peg_._1340 or 1314884_._3_._peg_._1603 or 1314884_._3_._peg_._186 or 1314884_._3_._peg_._187 or 1314884_._3_._peg_._1883 or 1314884_._3_._peg_._1885)

39. Xanthine ion-coupled transport (rxn05202_c), EC 2.A.40.-.-
   H+ [extracellular] + XAN [extracellular] <=> H+ [cytosol] + XAN [cytosol]
   Genes: 1314884_._3_._peg_._228

40. oligopeptide-transporting ATPase (rxn05547_c), EC 3.6.3.23, 3.A.1.5.-
   H2O [cytosol] + ATP [cytosol] + Gly-Gln [extracellular] => ADP [cytosol] + Phosphate [cytosol] + H+ [cytosol] + Gly-Gln [cytosol]
   Genes: (1314884_._3_._peg_._1250 or 1314884_._3_._peg_._192) or (1314884_._3_._peg_._1248 or 1314884_._3_._peg_._190) or (1314884_._3_._peg_._1251 or 1314884_._3_._peg_._191) or (1314884_._3_._peg_._1166 or 1314884_._3_._peg_._1246 or 1314884_._3_._peg_._1247 or 1314884_._3_._peg_._1290 or 1314884_._3_._peg_._1291 or 1314884_._3_._peg_._1340 or 1314884_._3_._peg_._1603 or 1314884_._3_._peg_._186 or 1314884_._3_._peg_._187 or 1314884_._3_._peg_._1883 or 1314884_._3_._peg_._1885)

41. riboflavin transport in via proton symport (rxn05645_c)
   H+ [extracellular] + Riboflavin [extracellular] <=> H+ [cytosol] + Riboflavin [cytosol]
   Genes: 1314884_._3_._peg_._925

42. ATP phosphohydrolase (disaccharide-importing) (rxn05608_c), EC 3.6.3.18
   H2O [cytosol] + ATP [cytosol] + Amylotriose [extracellular] => ADP [cytosol] + Phosphate [cytosol] + H+ [cytosol] + Amylotriose [cytosol]
   Genes: 1314884_._3_._peg_._1795

43. D-alanine transport via proton symport (rxn05494_c), EC 2.A.3.1.-
   H+ [extracellular] + D-Alanine [extracellular] <=> H+ [cytosol] + D-Alanine [cytosol]
   Genes: (1314884_._3_._peg_._1832 or 1314884_._3_._peg_._446) or (1314884_._3_._peg_._1832 or 1314884_._3_._peg_._446)

44. monosaccharide-transporting ATPase (rxn05549_c), EC 3.6.3.17
   H2O [cytosol] + ATP [cytosol] + Thyminose [extracellular] => ADP [cytosol] + Phosphate [cytosol] + H+ [cytosol] + Thyminose [cytosol]
   Genes: 1314884_._3_._peg_._1418 and 1314884_._3_._peg_._1419 and 1314884_._3_._peg_._1421

45. Maltose-ABC transport (rxn05170_c), EC 3.6.3.18, 3.6.3.19, 3.A.1.1.-
   H2O [cytosol] + ATP [cytosol] + Maltose [extracellular] => ADP [cytosol] + Phosphate [cytosol] + H+ [cytosol] + Maltose [cytosol]
   Genes: 1314884_._3_._peg_._1795

46. Gly-Try ABC transporters (rxn12851_c), EC 3.A.1.5.-
   H2O [cytosol] + ATP [cytosol] + Gly-Tyr [extracellular] => ADP [cytosol] + Phosphate [cytosol] + H+ [cytosol] + Gly-Tyr [cytosol]
   Genes: (1314884_._3_._peg_._1250 or 1314884_._3_._peg_._192) or (1314884_._3_._peg_._1248 or 1314884_._3_._peg_._190) or (1314884_._3_._peg_._1251 or 1314884_._3_._peg_._191) or (1314884_._3_._peg_._1166 or 1314884_._3_._peg_._1246 or 1314884_._3_._peg_._1247 or 1314884_._3_._peg_._1290 or 1314884_._3_._peg_._1291 or 1314884_._3_._peg_._1340 or 1314884_._3_._peg_._1603 or 1314884_._3_._peg_._186 or 1314884_._3_._peg_._187 or 1314884_._3_._peg_._1883 or 1314884_._3_._peg_._1885)

47. ATP phosphohydrolase (ferric-ion-transporting) (rxn05195_c), EC 3.6.3.30, 7.2.2.e
   H2O [cytosol] + ATP [cytosol] + fe3 [extracellular] => ADP [cytosol] + Phosphate [cytosol] + H+ [cytosol] + fe3 [cytosol]

48. Proton sodium antiport (rxn05209_c)
   H+ [cytosol] + Na+ [extracellular] <=> H+ [extracellular] + Na+ [cytosol]
   Genes: 1314884_._3_._peg_._1856 or 1314884_._3_._peg_._1856

49. cobalt transport in/out via permease (no H+) (rxn10474_c)
   Co2+ [cytosol] <=> Co2+ [extracellular]
   Genes: 1314884_._3_._peg_._1578

50. L-methionine S-oxide transport via ABC system (rxn05613_c)
   H2O [cytosol] + ATP [cytosol] + L-Methionine S-oxide [extracellular] => ADP [cytosol] + Phosphate [cytosol] + H+ [cytosol] + L-Methionine S-oxide [cytosol]
   Genes: (1314884_._3_._peg_._1335 or 1314884_._3_._peg_._869) and 1314884_._3_._peg_._871

51. Mercury (Hg+2) ABC transporter (rxn10343_c)
   H2O [cytosol] + ATP [cytosol] + Hg2+ [cytosol] => ADP [cytosol] + Phosphate [cytosol] + H+ [cytosol] + Hg2+ [extracellular]
   Genes: 1314884_._3_._peg_._1889 or 1314884_._3_._peg_._522

52. oligopeptide-transporting ATPase (rxn05544_c), EC 3.6.3.23, 3.A.1.5.-
   H2O [cytosol] + ATP [cytosol] + Ala-Leu [extracellular] => ADP [cytosol] + Phosphate [cytosol] + H+ [cytosol] + Ala-Leu [cytosol]
   Genes: (1314884_._3_._peg_._1250 or 1314884_._3_._peg_._192) or (1314884_._3_._peg_._1248 or 1314884_._3_._peg_._190) or (1314884_._3_._peg_._1251 or 1314884_._3_._peg_._191) or (1314884_._3_._peg_._1166 or 1314884_._3_._peg_._1246 or 1314884_._3_._peg_._1247 or 1314884_._3_._peg_._1290 or 1314884_._3_._peg_._1291 or 1314884_._3_._peg_._1340 or 1314884_._3_._peg_._1603 or 1314884_._3_._peg_._186 or 1314884_._3_._peg_._187 or 1314884_._3_._peg_._1883 or 1314884_._3_._peg_._1885)

53. oligopeptide-transporting ATPase (rxn05537_c), EC 3.6.3.23
   H2O [cytosol] + ATP [cytosol] + gly-asp-L [extracellular] => ADP [cytosol] + Phosphate [cytosol] + H+ [cytosol] + gly-asp-L [cytosol]
   Genes: (1314884_._3_._peg_._1250 or 1314884_._3_._peg_._192) or (1314884_._3_._peg_._1248 or 1314884_._3_._peg_._190) or (1314884_._3_._peg_._1251 or 1314884_._3_._peg_._191) or (1314884_._3_._peg_._1166 or 1314884_._3_._peg_._1246 or 1314884_._3_._peg_._1247 or 1314884_._3_._peg_._1290 or 1314884_._3_._peg_._1291 or 1314884_._3_._peg_._1340 or 1314884_._3_._peg_._1603 or 1314884_._3_._peg_._186 or 1314884_._3_._peg_._187 or 1314884_._3_._peg_._1883 or 1314884_._3_._peg_._1885)

54. cytochrome oxidase bd (menaquinol-8: 2 protons) (rxn10806_c)
   0.5 O2 [cytosol] + 2 H+ [cytosol] + Menaquinol 8 [cytosol] => H2O [cytosol] + 2 H+ [extracellular] + Menaquinone 8 [cytosol]
   Genes: 1314884_._3_._peg_._1554

55. Hypoxanthine ion-coupled transport (rxn05201_c)
   H+ [extracellular] + HYXN [extracellular] <=> H+ [cytosol] + HYXN [cytosol]
   Genes: 1314884_._3_._peg_._1877 or 1314884_._3_._peg_._1881

56. Dipeptide transport via ABC system (gly-pro-L) (rxn05538_c), EC 3.A.1.5.-
   H2O [cytosol] + ATP [cytosol] + gly-pro-L [extracellular] => ADP [cytosol] + Phosphate [cytosol] + H+ [cytosol] + gly-pro-L [cytosol]
   Genes: (1314884_._3_._peg_._1250 or 1314884_._3_._peg_._192) or (1314884_._3_._peg_._1248 or 1314884_._3_._peg_._190) or (1314884_._3_._peg_._1251 or 1314884_._3_._peg_._191) or (1314884_._3_._peg_._1166 or 1314884_._3_._peg_._1246 or 1314884_._3_._peg_._1247 or 1314884_._3_._peg_._1290 or 1314884_._3_._peg_._1291 or 1314884_._3_._peg_._1340 or 1314884_._3_._peg_._1603 or 1314884_._3_._peg_._186 or 1314884_._3_._peg_._187 or 1314884_._3_._peg_._1883 or 1314884_._3_._peg_._1885)

57. maltohexaose transport via ABC system (rxn10174_c)
   H2O [cytosol] + ATP [cytosol] + Maltohexaose [extracellular] => ADP [cytosol] + Phosphate [cytosol] + H+ [cytosol] + Maltohexaose [cytosol]
   Genes: 1314884_._3_._peg_._1795

58. Gly-Leu ABC transporters (rxn12849_c), EC 3.A.1.5.-
   H2O [cytosol] + ATP [cytosol] + Gly-Leu [extracellular] => ADP [cytosol] + Phosphate [cytosol] + H+ [cytosol] + Gly-Leu [cytosol]
   Genes: (1314884_._3_._peg_._1250 or 1314884_._3_._peg_._192) or (1314884_._3_._peg_._1248 or 1314884_._3_._peg_._190) or (1314884_._3_._peg_._1251 or 1314884_._3_._peg_._191) or (1314884_._3_._peg_._1166 or 1314884_._3_._peg_._1246 or 1314884_._3_._peg_._1247 or 1314884_._3_._peg_._1290 or 1314884_._3_._peg_._1291 or 1314884_._3_._peg_._1340 or 1314884_._3_._peg_._1603 or 1314884_._3_._peg_._186 or 1314884_._3_._peg_._187 or 1314884_._3_._peg_._1883 or 1314884_._3_._peg_._1885)

59. O2 transport via diffusion (rxn05468_c)
   O2 [extracellular] <=> O2 [cytosol]

60. Dipeptide transport via ABC system (gly-glu) (rxn05534_c)
   H2O [cytosol] + ATP [cytosol] + gly-glu-L [extracellular] => ADP [cytosol] + Phosphate [cytosol] + H+ [cytosol] + gly-glu-L [cytosol]
   Genes: (1314884_._3_._peg_._1250 or 1314884_._3_._peg_._192) or (1314884_._3_._peg_._1248 or 1314884_._3_._peg_._190) or (1314884_._3_._peg_._1251 or 1314884_._3_._peg_._191) or (1314884_._3_._peg_._1166 or 1314884_._3_._peg_._1246 or 1314884_._3_._peg_._1247 or 1314884_._3_._peg_._1290 or 1314884_._3_._peg_._1291 or 1314884_._3_._peg_._1340 or 1314884_._3_._peg_._1603 or 1314884_._3_._peg_._186 or 1314884_._3_._peg_._187 or 1314884_._3_._peg_._1883 or 1314884_._3_._peg_._1885)

61. oligopeptide-transporting ATPase (rxn05540_c), EC 3.6.3.23, 3.A.1.5.-
   H2O [cytosol] + ATP [cytosol] + Ala-Gln [extracellular] => ADP [cytosol] + Phosphate [cytosol] + H+ [cytosol] + Ala-Gln [cytosol]
   Genes: (1314884_._3_._peg_._1250 or 1314884_._3_._peg_._192) or (1314884_._3_._peg_._1248 or 1314884_._3_._peg_._190) or (1314884_._3_._peg_._1251 or 1314884_._3_._peg_._191) or (1314884_._3_._peg_._1166 or 1314884_._3_._peg_._1246 or 1314884_._3_._peg_._1247 or 1314884_._3_._peg_._1290 or 1314884_._3_._peg_._1291 or 1314884_._3_._peg_._1340 or 1314884_._3_._peg_._1603 or 1314884_._3_._peg_._186 or 1314884_._3_._peg_._187 or 1314884_._3_._peg_._1883 or 1314884_._3_._peg_._1885)

62. Uracil permease (rxn05197_c), EC 2.A.40.-.-
   H+ [extracellular] + Uracil [extracellular] <=> H+ [cytosol] + Uracil [cytosol]
   Genes: 1314884_._3_._peg_._542

63. ATP phosphohydrolase (polar-amino-acid-importing) (rxn05155_c), EC 3.6.3.21, 7.4.2.1
   H2O [cytosol] + ATP [cytosol] + L-Glutamine [extracellular] => ADP [cytosol] + Phosphate [cytosol] + L-Glutamine [cytosol] + H+ [cytosol]
   Genes: 1314884_._3_._peg_._557

64. Dipeptide transport via ABC system (met-ala) (rxn05536_c), EC 3.A.1.5.-
   H2O [cytosol] + ATP [cytosol] + met-L-ala-L [extracellular] => ADP [cytosol] + Phosphate [cytosol] + H+ [cytosol] + met-L-ala-L [cytosol]
   Genes: (1314884_._3_._peg_._1250 or 1314884_._3_._peg_._192) or (1314884_._3_._peg_._1248 or 1314884_._3_._peg_._190) or (1314884_._3_._peg_._1251 or 1314884_._3_._peg_._191) or (1314884_._3_._peg_._1166 or 1314884_._3_._peg_._1246 or 1314884_._3_._peg_._1247 or 1314884_._3_._peg_._1290 or 1314884_._3_._peg_._1291 or 1314884_._3_._peg_._1340 or 1314884_._3_._peg_._1603 or 1314884_._3_._peg_._186 or 1314884_._3_._peg_._187 or 1314884_._3_._peg_._1883 or 1314884_._3_._peg_._1885)

65. Dipeptide transport via ABC system (gly-asn) (rxn05546_c), EC 3.A.1.5.-
   H2O [cytosol] + ATP [cytosol] + gly-asn-L [extracellular] => ADP [cytosol] + Phosphate [cytosol] + H+ [cytosol] + gly-asn-L [cytosol]
   Genes: (1314884_._3_._peg_._1250 or 1314884_._3_._peg_._192) or (1314884_._3_._peg_._1248 or 1314884_._3_._peg_._190) or (1314884_._3_._peg_._1251 or 1314884_._3_._peg_._191) or (1314884_._3_._peg_._1166 or 1314884_._3_._peg_._1246 or 1314884_._3_._peg_._1247 or 1314884_._3_._peg_._1290 or 1314884_._3_._peg_._1291 or 1314884_._3_._peg_._1340 or 1314884_._3_._peg_._1603 or 1314884_._3_._peg_._186 or 1314884_._3_._peg_._187 or 1314884_._3_._peg_._1883 or 1314884_._3_._peg_._1885)

66. Potassium uptake (rxn05206_c), EC 1.A.1.-.-
   K+ [extracellular] <=> K+ [cytosol]
   Genes: 1314884_._3_._peg_._412

67. oligopeptide-transporting ATPase (rxn05543_c), EC 3.6.3.23, 3.A.1.5.-
   H2O [cytosol] + ATP [cytosol] + Ala-His [extracellular] => ADP [cytosol] + Phosphate [cytosol] + H+ [cytosol] + Ala-His [cytosol]
   Genes: (1314884_._3_._peg_._1250 or 1314884_._3_._peg_._192) or (1314884_._3_._peg_._1248 or 1314884_._3_._peg_._190) or (1314884_._3_._peg_._1251 or 1314884_._3_._peg_._191) or (1314884_._3_._peg_._1166 or 1314884_._3_._peg_._1246 or 1314884_._3_._peg_._1247 or 1314884_._3_._peg_._1290 or 1314884_._3_._peg_._1291 or 1314884_._3_._peg_._1340 or 1314884_._3_._peg_._1603 or 1314884_._3_._peg_._186 or 1314884_._3_._peg_._187 or 1314884_._3_._peg_._1883 or 1314884_._3_._peg_._1885)

68. thiamine transport via ABC system (rxn05177_c), EC 7.6.2.p
   H2O [cytosol] + ATP [cytosol] + Thiamin [extracellular] => ADP [cytosol] + Phosphate [cytosol] + H+ [cytosol] + Thiamin [cytosol]
   Genes: 1314884_._3_._peg_._90 and 1314884_._3_._peg_._91

69. CO2 transporter via diffusion (rxn05467_c)
   CO2 [extracellular] <=> CO2 [cytosol]

70. folate transport via proton simport (rxn05255_c)
   H+ [extracellular] + Folate [extracellular] => H+ [cytosol] + Folate [cytosol]

71. NADH dehydrogenase (demethylmenaquinone-8 & 2.8 protons) (rxn10124_c), EC 1.6.5.3
   NAD [cytosol] + 2.8 H+ [extracellular] + 2-Demethylmenaquinol 8 [cytosol] => NADH [cytosol] + 3.8 H+ [cytosol] + 2-Demethylmenaquinone 8 [cytosol]

72. manganese transport in via proton symport (rxn05618_c), EC 2.A.55.-.-
   Mn2+ [extracellular] + H+ [extracellular] => Mn2+ [cytosol] + H+ [cytosol]

73. S-Adenosyl-L-homocysteine transporter (rxn13778_c)
   S-Ribosylhomocysteine [cytosol] => S-Ribosylhomocysteine [extracellular]

74. NMN permease (rxn10181_c)
   Nicotinamide ribonucleotide [extracellular] => Nicotinamide ribonucleotide [cytosol]

75. spermidine transport via ABC system (rxn05175_c), EC 3.6.3.31
   H2O [cytosol] + ATP [cytosol] + Spermidine [extracellular] => ADP [cytosol] + Phosphate [cytosol] + H+ [cytosol] + Spermidine [cytosol]

76. Menaquinone transport (rxn12664_c)
   Menaquinone 7 [extracellular] => Menaquinone 7 [cytosol]

77. calcium transport in/out via proton antiporter (rxn05514_c), EC 2.A.19.-.-
   Ca2+ [extracellular] + H+ [cytosol] => Ca2+ [cytosol] + H+ [extracellular]

78. Octadecanoate transport via proton symport (rxn10161_c)
   H+ [extracellular] + ocdca [extracellular] => H+ [cytosol] + ocdca [cytosol]

79. Heme transport via ABC system (rxn05148_c)
   H2O [cytosol] + ATP [cytosol] + Heme [extracellular] => ADP [cytosol] + Phosphate [cytosol] + Heme [cytosol] + H+ [cytosol]

80. putrescine transport via ABC system (rxn11263_c), EC 3.6.3.31
   H2O [cytosol] + ATP [cytosol] + Putrescine [extracellular] => ADP [cytosol] + Phosphate [cytosol] + H+ [cytosol] + Putrescine [cytosol]

81. chlorideion transport out via diffusion (rxn10473_c)
   Cl- [extracellular] => Cl- [cytosol]

82. ATP phosphohydrolase (polar-amino-acid-importing) (rxn05154_c), EC 3.6.3.21, 3.A.1.3.-
   H2O [cytosol] + ATP [cytosol] + L-Arginine [extracellular] => ADP [cytosol] + Phosphate [cytosol] + L-Arginine [cytosol] + H+ [cytosol]

83. nonpolar-amino-acid-transporting ATPase (rxn05168_c), EC 3.6.3.22
   H2O [cytosol] + ATP [cytosol] + L-Valine [extracellular] => ADP [cytosol] + Phosphate [cytosol] + H+ [cytosol] + L-Valine [cytosol]

84. sulfate transport in via proton symport (rxn05651_c), EC 2.A.53.-.-
   Sulfate [extracellular] + H+ [extracellular] => Sulfate [cytosol] + H+ [cytosol]

85. M-diaminopimelic acid ABC transport (rxn10145_c), EC 7.4.2.-
   H2O [cytosol] + ATP [cytosol] + meso-2,6-Diaminopimelate [extracellular] => ADP [cytosol] + Phosphate [cytosol] + H+ [cytosol] + meso-2,6-Diaminopimelate [cytosol]

86. ATP phosphohydrolase (polar-amino-acid-importing) (rxn05151_c), EC 3.6.3.21
   H2O [cytosol] + ATP [cytosol] + L-Lysine [extracellular] => ADP [cytosol] + Phosphate [cytosol] + L-Lysine [cytosol] + H+ [cytosol]

87. L-tryptophan transport in via proton symport (rxn05663_c), EC 2.A.3.1.-
   L-Tryptophan [extracellular] + H+ [extracellular] => L-Tryptophan [cytosol] + H+ [cytosol]

88. nonpolar-amino-acid-transporting ATPase (rxn05179_c), EC 3.6.3.22
   H2O [cytosol] + ATP [cytosol] + L-Isoleucine [extracellular] => ADP [cytosol] + Phosphate [cytosol] + H+ [cytosol] + L-Isoleucine [cytosol]

89. Pantothenate sodium symporter (rxn10180_c)
   PAN [extracellular] + Na+ [extracellular] => PAN [cytosol] + Na+ [cytosol]

90. Copper transport via ABC system (rxn10481_c)
   H2O [cytosol] + ATP [cytosol] + Cu2+ [extracellular] => ADP [cytosol] + Phosphate [cytosol] + Cu2+ [cytosol] + H+ [cytosol]
   Genes: 1314884_._3_._peg_._1889 or 1314884_._3_._peg_._522

91. Copper-transporting ATPase (rxn05528_c), EC 3.6.3.-, 3.6.3.4, 3.A.3.-.-
   H2O [cytosol] + ATP [cytosol] + Cu2+ [cytosol] => ADP [cytosol] + Phosphate [cytosol] + Cu2+ [extracellular] + H+ [cytosol]
   Genes: 1314884_._3_._peg_._1889 or 1314884_._3_._peg_._522

92. Mg2+-importing ATPase (rxn10571_c), EC 3.6.3.2, 7.2.2.m
   H2O [cytosol] + ATP [cytosol] + Mg [extracellular] => ADP [cytosol] + Phosphate [cytosol] + H+ [cytosol] + Mg [cytosol]

93. magnesium transport in/out via permease (no H+) (rxn05616_c), EC 1.A.35.-.-
   Mg [cytosol] <=> Mg [extracellular]
   Genes: 1314884_._3_._peg_._1578

94. monosaccharide-transporting ATPase (rxn05160_c), EC 3.6.3.17
   H2O [cytosol] + ATP [cytosol] + D-Ribose [extracellular] => ADP [cytosol] + Phosphate [cytosol] + H+ [cytosol] + D-Ribose [cytosol]
   Genes: 1314884_._3_._peg_._1418 and 1314884_._3_._peg_._1419 and 1314884_._3_._peg_._1421

95. D-ribose transport out via ABC system (rxn05644_c), EC 3.A.1.2.-
   H2O [cytosol] + ATP [cytosol] + D-Ribose [cytosol] => ADP [cytosol] + Phosphate [cytosol] + H+ [cytosol] + D-Ribose [extracellular]
   Genes: 1314884_._3_._peg_._1418 and 1314884_._3_._peg_._1419 and 1314884_._3_._peg_._1421